Transport in Escherichia coli str. K-12 substr. MG1655
Subsystem of b3708_del (aarthi31/MetQuest-OLD), a genome-scale metabolic model of Escherichia coli str. K-12 substr. MG1655. It holds 5 reactions and 4 genes.
The model file names no subsystems; reactions are grouped by the subsystem or pathway that their identifiers have in BiGG, VMH, KEGG or MetaCyc, so a group may be only a fragment of its pathway.

reaction | equation | compartment | EC | gene rule | PMID
ADNt2rpp: adenosine transport in via proton symport reversible periplasm | Adenosine [periplasm] + H [periplasm] <=> Adenosine [cytosol] + H [cytosol] | several | - | xapB [b2406] | -
DSBAO1: DsbA protein reoxidation reaction aerobic | periplasmic protein disulfide isomerase I reduced [periplasm] + Ubiquinone 8 [cytosol] => periplasmic protein disulfide isomerase I oxidized [periplasm] + Ubiquinol 8 [cytosol] | several | - | dsbA [b3860] and dsbB [b1185] | -
DSBAO2: DsbA protein reoxidation reaction anaerobic | periplasmic protein disulfide isomerase I reduced [periplasm] + Menaquinone 8 [cytosol] => periplasmic protein disulfide isomerase I oxidized [periplasm] + Menaquinol 8 [cytosol] | several | - | dsbA [b3860] and dsbB [b1185] | -
GLCtexi: D glucoseMaltotriose transport via diffusion extracellular to periplasm irreversible | D Glucose [extra_organism] => D Glucose [periplasm] | several | - | lamB [b4036] | -
INSt2rpp: inosine transport in via proton symport reversible periplasm | H [periplasm] + Inosine [periplasm] <=> H [cytosol] + Inosine [cytosol] | several | - | xapB [b2406] | -

Genes: xapB, dsbA, dsbB, lamB